Limonene and pinene degradation in an organism or community that the file does not name
Subsystem of 1496.2543.PATRIC.KEGGprot.bhi (csbl/cdifficile_diet_interactions), a genome-scale metabolic model of an organism or community that the file does not name. It holds 3 reactions and 4 genes.
The model file names no subsystems; reactions are grouped by the subsystem or pathway that their identifiers have in BiGG, VMH, KEGG or MetaCyc, so a group may be only a fragment of its pathway.
Gene identifiers with a prefix, such as kphy:AOZ06_24390, appear to be sequence matches in KEGG and can belong to other species.

1. 4-isopropenyl-7-methyloxepan-2-one lactonohydrolase (rxn14136_c), EC 3.1.1.83
   (4S,7R)-4-Isopropenyl-7-methyl-2-oxo-oxepanone + H2O => (3S)-6-Hydroxy-3-isopropenyl-heptanoate + H+  (cytosol)
   Genes: kphy:AOZ06_24390 or lmoi:VV02_16325

2. Perillyl-alcohol:NAD+ oxidoreductase (rxn02772_c), EC 1.1.1.144
   Perillyl alcohol + NAD <=> Perillaldehyde + NADH + H+  (cytosol)
   Genes: ag:AAC25032

3. Aldehyde:NAD+ oxidoreductase (rxn04234_c), EC 1.2.1.3
   H2O + NAD + Perillaldehyde <=> Perillic acid + NADH + 2 H+  (cytosol)
   Genes: cdc:CD196_2070